One subsystem of 378_genome (pavan-kumar-s/community_modelling), a genome-scale metabolic model of an organism or community that the file does not name: 5 reactions and 1 gene.

- H+ + O2 + strcoa → H2O2 + (2E)-Octadecenoyl-CoA in the cytosol. acyl-CoA oxidase (octadecanoyl-CoA), peroxisomal (EC 1.3.3.6), encoded by NODE_2_231397_232440.
- O2 + Palmitoyl-CoA → H2O2 + (2E)-Hexadecenoyl-CoA in the cytosol. acyl-CoA oxidase (hexadecanoyl-CoA), peroxisomal (EC 1.3.3.6), encoded by NODE_2_231397_232440.
- O2 + Myristoyl-CoA → H2O2 + (2E)-Tetradecenoyl-CoA in the cytosol. acyl-CoA oxidase (EC 1.3.3.6), encoded by NODE_2_231397_232440.
- O2 + Lauroyl-CoA → H2O2 + (2E)-Dodecenoyl-CoA in the cytosol. acyl-CoA oxidase (dodecanoyl-CoA), peroxisomal (EC 1.3.3.6), encoded by NODE_2_231397_232440.
- O2 + Decanoyl-CoA → H2O2 + (2E)-Decenoyl-CoA in the cytosol. acyl-CoA oxidase (decanoyl-CoA), peroxisomal (EC 1.3.3.6), encoded by NODE_2_231397_232440.

Subsystem: jasmonic acid biosynthesis